A KEGG organism pathway
Organism: Canis lupus dingo (dingo) (Eukaryotes > Animals > Mammals > Carnivora)
Projected from a reference pathway through KEGG orthologs, so not all of it need apply to this organism.

Reaction sequence 1 (genes listed for only part of it)
1) L-Aspartate => Iminoaspartate. L-Aspartate + NAD+ <=> Iminoaspartate + NADH + H+ (R07410, EC 1.4.1.21). Catalysed by aspartate dehydrogenase: ASPDH (112645096). Alternatively: L-Aspartate + NADP+ <=> Iminoaspartate + NADPH + H+ (R07407, EC 1.4.1.21). Catalysed by aspartate dehydrogenase: ASPDH.
2) Iminoaspartate => Quinolinate. Reaction R04292. No gene is listed for this step.
3) Quinolinate => Nicotinate D-ribonucleotide. Nicotinate D-ribonucleotide + Diphosphate + CO2 <=> Quinolinate + 5-Phospho-alpha-D-ribose 1-diphosphate (R03348, EC 2.4.2.19). Catalysed by nicotinate-nucleotide pyrophosphorylase (carboxylating): QPRT (112640081).
4) Nicotinate D-ribonucleotide <=> Deamino-NAD+. ATP + Nicotinate D-ribonucleotide <=> Diphosphate + Deamino-NAD+ (R03005, EC 2.7.7.1, 2.7.7.18). Catalysed by nicotinamide mononucleotide adenylyltransferase: NMNAT1 (112646868), NMNAT2 (112648482), NMNAT3 (112660991).
5) Deamino-NAD+ => NAD+. ATP + Deamino-NAD+ + L-Glutamine + H2O <=> AMP + Diphosphate + NAD+ + L-Glutamate (R00257, EC 6.3.5.1). Catalysed by NAD+ synthase (glutamine-hydrolysing): NADSYN1 (112663201).

Further reactions
  Nicotinate D-ribonucleotide <=> Nicotinate. Nicotinate D-ribonucleotide + Diphosphate + ADP + Orthophosphate <=> Nicotinate + 5-Phospho-alpha-D-ribose 1-diphosphate + ATP + H2O + H+ (R01724, EC 6.3.4.21). Catalysed by nicotinate phosphoribosyltransferase: NAPRT (112662013).
  Nicotinate D-ribonucleotide => Nicotinate D-ribonucleoside. Nicotinate D-ribonucleotide + H2O <=> Nicotinate D-ribonucleoside + Orthophosphate (R03346, EC 3.1.3.5). Catalysed by 5'-nucleotidase: NT5C1A (112642329), NT5M (112647237), 112654699, NT5C1B (112664777), NT5C2 (112672263), NT5C (112672788); 5'-nucleotidase: NT5E (112658361).
  Nicotinate D-ribonucleoside <=> Nicotinate. Nicotinate D-ribonucleoside + Orthophosphate <=> Nicotinate + alpha-D-Ribose 1-phosphate + H+ (R02295, EC 2.4.2.1). Catalysed by purine-nucleoside phosphorylase: PNP (112654456).
  Nicotinate D-ribonucleoside => Nicotinate D-ribonucleotide. Nicotinate D-ribonucleotide + ADP <=> Nicotinate D-ribonucleoside + ATP (R03347, EC 2.7.1.173). Catalysed by nicotinamide/nicotinate riboside kinase: NMRK1 (112644702).
  Deamino-NAD+ => Nicotinate D-ribonucleotide. Deamino-NAD+ + H2O <=> AMP + Nicotinate D-ribonucleotide (R03004, EC 3.6.1.22, 3.6.1.9). Catalysed by ectonucleotide pyrophosphatase/phosphodiesterase family member 1/3: ENPP3 (112641233), ENPP1 (112643909); NAD+ diphosphatase: NUDT13 (112651709), NUDT12 (112653057).
  NAD+ => Nicotinamide. NAD+ + H2O <=> Nicotinamide + ADP-ribose (R00102, EC 3.2.2.6). Catalysed by ADP-ribosyl cyclase 1: CD38 (112653383); ADP-ribosyl cyclase 2: BST1 (125752080); NAD(+) hydrolase SARM1: SARM1 (112677672).
  Nicotinamide => 1-Methylnicotinamide. S-Adenosyl-L-methionine + Nicotinamide + H+ <=> S-Adenosyl-L-homocysteine + 1-Methylnicotinamide (R01269, EC 2.1.1.1). Catalysed by nicotinamide N-methyltransferase: 112671308, 112671309.
  1-Methylnicotinamide => N1-Methyl-4-pyridone-5-carboxamide. 1-Methylnicotinamide + Oxygen + H2O <=> N1-Methyl-4-pyridone-5-carboxamide + Hydrogen peroxide + H+ (R04085, EC 1.2.3.1). Catalysed by aldehyde oxidase: 112656511, 112656802, 112656803.
  1-Methylnicotinamide => N1-Methyl-2-pyridone-5-carboxamide. 1-Methylnicotinamide + Oxygen + H2O <=> N1-Methyl-2-pyridone-5-carboxamide + Hydrogen peroxide + H+ (R08408, EC 1.2.3.1). Catalysed by aldehyde oxidase: 112656511, 112656802, 112656803.
  NAD+ => Nicotinamide D-ribonucleotide. NAD+ + H2O <=> AMP + Nicotinamide D-ribonucleotide (R00103, EC 3.6.1.22, 3.6.1.9). Catalysed by ectonucleotide pyrophosphatase/phosphodiesterase family member 1/3: ENPP3, ENPP1; NAD+ diphosphatase: NUDT13, NUDT12.
  Nicotinamide D-ribonucleotide <=> NAD+. ATP + Nicotinamide D-ribonucleotide <=> Diphosphate + NAD+ (R00137, EC 2.7.7.1, 2.7.7.18). Catalysed by nicotinamide mononucleotide adenylyltransferase: NMNAT1, NMNAT2, NMNAT3.
  NAD+ => NADP+. ATP + NAD+ <=> ADP + NADP+ (R00104, EC 2.7.1.23). Catalysed by NAD+ kinase: NADK (112646990), NADK2 (112652813).
  NADP+ => Nicotinamide. NADP+ + Nicotinate <=> Nicotinamide + Nicotinic acid adenine dinucleotide phosphate (R00119, EC 2.4.99.20). Catalysed by ADP-ribosyl cyclase 1: CD38; ADP-ribosyl cyclase 2: BST1.
  NAD+ => Nicotinamide. NAD+ + Histone N6-acetyl-L-lysine + H2O <=> Nicotinamide + Histone-L-lysine + O-Acetyl-ADP-ribose + H+ (R10633, EC 2.3.1.286). Catalysed by NAD-dependent protein deacetylase sirtuin 1: SIRT1 (112651335); NAD-dependent protein deacetylase sirtuin 2: SIRT2 (112645502); NAD-dependent protein deacetylase sirtuin 3: SIRT3 (112663554); NAD-dependent protein deacetylase/lipoamidase sirtuin 4: SIRT4 (112676661); NAD-dependent protein deacetylase sirtuin 5: SIRT5 (112658051); NAD-dependent protein deacetylase sirtuin 6: SIRT6 (112666307); NAD-dependent protein deacetylase sirtuin 7: SIRT7 (112672947).
  NAD+ => Nicotinamide. NAD+ + Protein N6-acetyl-L-lysine + H2O <=> Nicotinamide + Protein lysine + O-Acetyl-ADP-ribose + H+ (R10634, EC 2.3.1.286). Catalysed by NAD-dependent protein deacetylase sirtuin 1: SIRT1; NAD-dependent protein deacetylase sirtuin 2: SIRT2; NAD-dependent protein deacetylase sirtuin 3: SIRT3; NAD-dependent protein deacetylase/lipoamidase sirtuin 4: SIRT4; NAD-dependent protein deacetylase sirtuin 5: SIRT5; NAD-dependent protein deacetylase sirtuin 6: SIRT6; NAD-dependent protein deacetylase sirtuin 7: SIRT7.
  NAD+ <=> NADP+. NADPH + NAD+ + H+ <=> NADP+ + NADH + H+ (R13176, EC 7.1.1.1). Catalysed by proton-translocating NAD(P)+ transhydrogenase: NNT (112651671).
  Nicotinamide D-ribonucleotide <=> Nicotinamide. Nicotinamide D-ribonucleotide + Diphosphate <=> Nicotinamide + 5-Phospho-alpha-D-ribose 1-diphosphate (R01271, EC 2.4.2.12). Catalysed by nicotinamide phosphoribosyltransferase: NAMPT (112661426).
  Nicotinamide D-ribonucleotide => Nicotinamide-beta-riboside. Nicotinamide D-ribonucleotide + H2O <=> Nicotinamide-beta-riboside + Orthophosphate (R02323, EC 3.1.3.5). Catalysed by 5'-nucleotidase: NT5C1A, NT5M, 112654699, NT5C1B, NT5C2, NT5C; 5'-nucleotidase: NT5E.
  Nicotinamide-beta-riboside <=> Nicotinamide. Nicotinamide-beta-riboside + Orthophosphate <=> Nicotinamide + alpha-D-Ribose 1-phosphate (R02294, EC 2.4.2.1). Catalysed by purine-nucleoside phosphorylase: PNP.
  Nicotinamide-beta-riboside => Nicotinamide D-ribonucleotide. ATP + Nicotinamide-beta-riboside <=> ADP + Nicotinamide D-ribonucleotide (R02324, EC 2.7.1.22). Catalysed by nicotinamide/nicotinate riboside kinase: NMRK1.

The pathway described above: Nicotinate and nicotinamide metabolism - Canis lupus dingo (dingo)
KEGG pathway clud00760
Class: Metabolism > Metabolism of cofactors and vitamins

Modules complete in this genome
  NAD biosynthesis, tryptophan => quinolinate => NAD (M00912)
